Path2Models BMID000000141875: Butirosin and neomycin biosynthesis
Organism: Pseudomonas putida (strain KT2440)
3 reactions and 11 genes.
The model assigns no subsystems; reactions are grouped by the KEGG pathway of their KEGG reaction, so a group may be only a fragment of its pathway. Arrows are two-way because the pipeline did not curate directions.

1. ATP:D-glucose 6-phosphotransferase, EC 2.7.1.1, 2.7.1.2
   H(+) + beta-D-glucose 6-phosphate(2-) + ADP <-> ATP + D-glucopyranose  (intracellular)
   Genes: PP_1011
   KEGG R00299

2. FMNH2:NADP+ oxidoreductase, EC 1.5.1.-, 1.5.1.29, 1.5.1.38, 1.5.1.39
   2 H(+) + flavin mononucleotide + NADPH <-> FMNH2 + NADP(+)  (intracellular)
   Genes: PP_0236 or PP_2764 or MetaCyc_GIXO_244_MONOMER or MetaCyc_GIXO_2840_MONOMER or MetaCyc_GIXO_4218_MONOMER
   KEGG R05706

3. FMNH2:NAD+ oxidoreductase, EC 1.5.1.-, 1.5.1.29, 1.5.1.39, 1.5.1.41, 1.5.1.42
   2 H(+) + NADH(2-) + flavin mononucleotide <-> FMNH2 + NAD(+)  (intracellular)
   Genes: PP_0236 or PP_2764 or MetaCyc_GIXO_952_MONOMER or MetaCyc_GIXO_1519_MONOMER or MetaCyc_GIXO_2070_MONOMER or MetaCyc_GIXO_2945_MONOMER or MetaCyc_GIXO_3070_MONOMER
   KEGG R05705